KBase model GCF_000214095.2: Glycerophospholipid metabolism
Organism: Acidithiobacillus ferrivorans SS3
58 reactions and 12 genes.
The model file names no subsystems; reactions are grouped by the subsystem or pathway that their identifiers have in BiGG, VMH, KEGG or MetaCyc, so a group may be only a fragment of its pathway.

reaction | equation | compartment | EC | gene rule | PMID
diacylglycerol kinase (n-C14:1) | ATP + 1,2-Diacyl-sn-glycerol ditetradec-7-enoyl <-> ADP + 1,2-ditetradec-7-enoyl-sn-glycerol 3-phosphate | cytosol | 2.7.1.107 | ACIFE_RS12830 | -
CDP-diacylglycerol synthetase (n-C14:1) | CTP + 1,2-ditetradec-7-enoyl-sn-glycerol 3-phosphate <-> PPi + H+ + CDP-1,2-ditetradec-7-enoylglycerol | cytosol | 2.7.7.41 | ACIFE_RS06200 | -
Phosphatidylglycerol synthase (n-C14:1) | Glycerol-3-phosphate + CDP-1,2-ditetradec-7-enoylglycerol <-> CMP + Phosphatidylglycerophosphate ditetradec-7-enoyl | cytosol | 2.7.8.5 | ACIFE_RS06490 | -
phosphatidylglycerol phosphate phosphatase (n-C14:1) | H2O + Phosphatidylglycerophosphate ditetradec-7-enoyl -> Phosphate + H+ + Phosphatidylglycerol ditetradec-7-enoyl | cytosol | 3.1.3.27 | ACIFE_RS08820 | -
Phosphatidylserine syntase (n-C14:1) | L-Serine + CDP-1,2-ditetradec-7-enoylglycerol -> CMP + 2 H+ + phosphatidylserine ditetradec-7-enoyl | cytosol | 2.7.8.8 | ACIFE_RS15885 | -
Phosphatidylserine decarboxylase (n-C14:1) | 2 H+ + phosphatidylserine ditetradec-7-enoyl <-> CO2 + phosphatidylethanolamine ditetradec-7-enoyl | cytosol | 4.1.1.65 | ACIFE_RS10305 | -
sn-Glycerol-3-phosphate:NADP+ 2-oxidoreductase | NADP + Glycerol-3-phosphate <-> NADPH + H+ + Glycerone-phosphate | cytosol | 1.1.1.94 | ACIFE_RS06035 | -
sn-Glycerol-3-phosphate:NAD+ 2-oxidoreductase | NAD + Glycerol-3-phosphate <-> NADH + H+ + Glycerone-phosphate | cytosol | 1.1.1.8, 1.1.1.94 | ACIFE_RS06035 | -
glycerol-3-phosphate acyltransferase (C18:0) | H+ + Glycerol-3-phosphate + Octadecanoyl-ACP -> ACP + 1-octadecanoyl-sn-glycerol 3-phosphate | cytosol | 2.3.1.15 | ACIFE_RS00170 and ACIFE_RS06900 | -
1-octadecanoyl-sn-glycerol 3-phosphate O-acyltransferase (n-C18:0) | 2 H+ + Octadecanoyl-ACP + 1-octadecanoyl-sn-glycerol 3-phosphate -> ACP + 1,2-dioctadecanoyl-sn-glycerol 3-phosphate | cytosol | 2.3.1.51 | ACIFE_RS10405 and ACIFE_RS12045 and ACIFE_RS00700 | -
CDP-diacylglycerol synthetase (n-C18:0) | CTP + 1,2-dioctadecanoyl-sn-glycerol 3-phosphate <-> PPi + H+ + CDP-1,2-dioctadecanoylglycerol | cytosol | 2.7.7.41 | ACIFE_RS06200 | -
Phosphatidylserine syntase (n-C18:0) | L-Serine + CDP-1,2-dioctadecanoylglycerol -> CMP + 2 H+ + phosphatidylserine dioctadecanoyl | cytosol | 2.7.8.8 | ACIFE_RS15885 | -
Phosphatidylserine decarboxylase (n-C18:0) | 2 H+ + phosphatidylserine dioctadecanoyl <-> CO2 + phosphatidylethanolamine dioctadecanoyl | cytosol | 4.1.1.65 | ACIFE_RS10305 | -
Phosphatidylglycerol synthase (n-C18:0) | Glycerol-3-phosphate + CDP-1,2-dioctadecanoylglycerol <-> CMP + Phosphatidylglycerophosphate dioctadecanoyl | cytosol | 2.7.8.5 | ACIFE_RS06490 | -
phosphatidylglycerol phosphate phosphatase (n-C18:0) | H2O + Phosphatidylglycerophosphate dioctadecanoyl -> Phosphate + H+ + Phosphatidylglycerol dioctadecanoyl | cytosol | 3.1.3.27 | ACIFE_RS08820 | -
diacylglycerol kinase (n-C18:0) | ATP + 1,2-Diacyl-sn-glycerol dioctadecanoyl <-> ADP + 1,2-dioctadecanoyl-sn-glycerol 3-phosphate | cytosol | 2.7.1.107 | ACIFE_RS12830 | -
diacylglycerol kinase (n-C18:1) | ATP + 1,2-Diacyl-sn-glycerol dioctadec-11-enoyl <-> ADP + 1,2-dioctadec-11-enoyl-sn-glycerol 3-phosphate | cytosol | 2.7.1.107 | ACIFE_RS12830 | -
CDP-diacylglycerol synthetase (n-C18:1) | CTP + 1,2-dioctadec-11-enoyl-sn-glycerol 3-phosphate <-> PPi + H+ + CDP-1,2-dioctadec-11-enoylglycerol | cytosol | 2.7.7.41 | ACIFE_RS06200 | -
Phosphatidylglycerol synthase (n-C18:1) | Glycerol-3-phosphate + CDP-1,2-dioctadec-11-enoylglycerol <-> CMP + Phosphatidylglycerophosphate dioctadec-11-enoyl | cytosol | 2.7.8.5 | ACIFE_RS06490 | -
phosphatidylglycerol phosphate phosphatase (n-C18:1) | H2O + Phosphatidylglycerophosphate dioctadec-11-enoyl -> Phosphate + H+ + Phosphatidylglycerol dioctadec-11-enoyl | cytosol | 3.1.3.27 | ACIFE_RS08820 | -
Phosphatidylserine syntase (n-C18:1) | L-Serine + CDP-1,2-dioctadec-11-enoylglycerol -> CMP + 2 H+ + phosphatidylserine dioctadec-11-enoyl | cytosol | 2.7.8.8 | ACIFE_RS15885 | -
Phosphatidylserine decarboxylase (n-C18:1) | 2 H+ + phosphatidylserine dioctadec-11-enoyl <-> CO2 + phosphatidylethanolamine dioctadec-11-enoyl | cytosol | 4.1.1.65 | ACIFE_RS10305 | -
diacylglycerol kinase (n-C16:0) | ATP + 1,2-Diacyl-sn-glycerol dihexadecanoyl <-> ADP + 1,2-dihexadecanoyl-sn-glycerol 3-phosphate | cytosol | 2.7.1.107 | ACIFE_RS12830 | -
CDP-diacylglycerol synthetase (n-C16:0) | CTP + 1,2-dihexadecanoyl-sn-glycerol 3-phosphate <-> PPi + H+ + CDP-1,2-dihexadecanoylglycerol | cytosol | 2.7.7.41 | ACIFE_RS06200 | -
Phosphatidylglycerol synthase (n-C16:0) | Glycerol-3-phosphate + CDP-1,2-dihexadecanoylglycerol <-> CMP + Phosphatidylglycerophosphate dihexadecanoyl | cytosol | 2.7.8.5 | ACIFE_RS06490 | -
phosphatidylglycerol phosphate phosphatase (n-C16:0) | H2O + Phosphatidylglycerophosphate dihexadecanoyl -> Phosphate + H+ + Phosphatidylglycerol dihexadecanoyl | cytosol | 3.1.3.27 | ACIFE_RS08820 | -
Phosphatidylserine syntase (n-C16:0) | L-Serine + CDP-1,2-dihexadecanoylglycerol -> CMP + 2 H+ + phosphatidylserine dihexadecanoyl | cytosol | 2.7.8.8 | ACIFE_RS15885 | -
Phosphatidylserine decarboxylase (n-C16:0) | 2 H+ + phosphatidylserine dihexadecanoyl <-> CO2 + phosphatidylethanolamine dihexadecanoyl | cytosol | 4.1.1.65 | ACIFE_RS10305 | -
glycerol-3-phosphate acyltransferase (C12:0) | Glycerol-3-phosphate + Dodecanoyl-ACP -> ACP + 1-dodecanoyl-sn-glycerol 3-phosphate | cytosol | 2.3.1.15 | ACIFE_RS00170 and ACIFE_RS06900 | -
1-tetradecanoyl-sn-glycerol 3-phosphate O-acyltransferase (n-C12:0) | H+ + Dodecanoyl-ACP + 1-dodecanoyl-sn-glycerol 3-phosphate -> ACP + 1,2-didodecanoyl-sn-glycerol 3-phosphate | cytosol | 2.3.1.51 | ACIFE_RS10405 and ACIFE_RS00700 and ACIFE_RS12045 | -
CDP-diacylglycerol synthetase (n-C12:0) | CTP + 1,2-didodecanoyl-sn-glycerol 3-phosphate <-> PPi + H+ + CDP-1,2-didodecanoylglycerol | cytosol | 2.7.7.41 | ACIFE_RS06200 | -
Phosphatidylserine syntase (n-C12:0) | L-Serine + CDP-1,2-didodecanoylglycerol -> CMP + 2 H+ + phosphatidylserine didodecanoyl | cytosol | 2.7.8.8 | ACIFE_RS15885 | -
Phosphatidylserine decarboxylase (n-C12:0) | 2 H+ + phosphatidylserine didodecanoyl <-> CO2 + phosphatidylethanolamine didodecanoyl | cytosol | 4.1.1.65 | ACIFE_RS10305 | -
Phosphatidylglycerol synthase (n-C12:0) | Glycerol-3-phosphate + CDP-1,2-didodecanoylglycerol <-> CMP + Phosphatidylglycerophosphate didodecanoyl | cytosol | 2.7.8.5 | ACIFE_RS06490 | -
phosphatidylglycerol phosphate phosphatase (n-C14:0) | H2O + Phosphatidylglycerophosphate didodecanoyl -> Phosphate + H+ + Phosphatidylglycerol didodecanoyl | cytosol | 3.1.3.27 | ACIFE_RS08820 | -
diacylglycerol kinase (n-C12:0) | ATP + 1,2-Diacyl-sn-glycerol didodecanoyl <-> ADP + 1,2-didodecanoyl-sn-glycerol 3-phosphate | cytosol | 2.7.1.107 | ACIFE_RS12830 | -
glycerol-3-phosphate acyltransferase (C14:0) | Glycerol-3-phosphate + Myristoyl-ACP -> ACP + 1-tetradecanoyl-sn-glycerol 3-phosphate | cytosol | 2.3.1.15 | ACIFE_RS00170 and ACIFE_RS06900 | -
1-tetradecanoyl-sn-glycerol 3-phosphate O-acyltransferase (n-C14:0) | H+ + Myristoyl-ACP + 1-tetradecanoyl-sn-glycerol 3-phosphate -> ACP + 1,2-ditetradecanoyl-sn-glycerol 3-phosphate | cytosol | 2.3.1.51 | ACIFE_RS10405 and ACIFE_RS00700 and ACIFE_RS12045 | -
CDP-diacylglycerol synthetase (n-C14:0) | CTP + 1,2-ditetradecanoyl-sn-glycerol 3-phosphate <-> PPi + H+ + CDP-1,2-ditetradecanoylglycerol | cytosol | 2.7.7.41 | ACIFE_RS06200 | -
Phosphatidylserine syntase (n-C14:0) | L-Serine + CDP-1,2-ditetradecanoylglycerol -> CMP + 2 H+ + phosphatidylserine ditetradecanoyl | cytosol | 2.7.8.8 | ACIFE_RS15885 | -
Phosphatidylserine decarboxylase (n-C14:0) | 2 H+ + phosphatidylserine ditetradecanoyl <-> CO2 + phosphatidylethanolamine ditetradecanoyl | cytosol | 4.1.1.65 | ACIFE_RS10305 | -
Phosphatidylglycerol synthase (n-C14:0) | Glycerol-3-phosphate + CDP-1,2-ditetradecanoylglycerol <-> CMP + Phosphatidylglycerophosphate ditetradecanoyl | cytosol | 2.7.8.5 | ACIFE_RS06490 | -
phosphatidylglycerol phosphate phosphatase (n-C14:0) | H2O + Phosphatidylglycerophosphate ditetradecanoyl -> Phosphate + H+ + Phosphatidylglycerol ditetradecanoyl | cytosol | 3.1.3.27 | ACIFE_RS08820 | -
diacylglycerol kinase (n-C14:0) | ATP + 1,2-Diacyl-sn-glycerol ditetradecanoyl <-> ADP + 1,2-ditetradecanoyl-sn-glycerol 3-phosphate | cytosol | 2.7.1.107 | ACIFE_RS12830 | -
glycerol-3-phosphate acyltransferase (C18:1) | 2 H+ + Glycerol-3-phosphate + Octadecenoyl-ACP -> ACP + 1-octadec-11-enoyl-sn-glycerol 3-phosphate | cytosol | 2.3.1.15 | ACIFE_RS00170 and ACIFE_RS06900 | -
1-octadec-7-enoyl-sn-glycerol 3-phosphate O-acyltransferase (n-C18:1) | H+ + Octadecenoyl-ACP + 1-octadec-11-enoyl-sn-glycerol 3-phosphate -> ACP + 1,2-dioctadec-11-enoyl-sn-glycerol 3-phosphate | cytosol | 2.3.1.51 | ACIFE_RS10405 and ACIFE_RS12045 and ACIFE_RS00700 | -
glycerol-3-phosphate acyltransferase (C14:1) | 2 H+ + Glycerol-3-phosphate + Tetradecenoyl-ACP -> ACP + 1-tetradec-7-enoyl-sn-glycerol 3-phosphate | cytosol | 2.3.1.15 | ACIFE_RS00170 and ACIFE_RS06900 | -
1-tetradec-7-enoyl-sn-glycerol 3-phosphate O-acyltransferase (n-C14:1) | H+ + Tetradecenoyl-ACP + 1-tetradec-7-enoyl-sn-glycerol 3-phosphate -> ACP + 1,2-ditetradec-7-enoyl-sn-glycerol 3-phosphate | cytosol | 2.3.1.51 | ACIFE_RS10405 and ACIFE_RS12045 and ACIFE_RS00700 | -
glycerol-3-phosphate acyltransferase (C16:1) | 2 H+ + Glycerol-3-phosphate + Hexadecenoyl-ACP -> ACP + 1-hexadec-9-enoyl-sn-glycerol 3-phosphate | cytosol | 2.3.1.15 | ACIFE_RS00170 and ACIFE_RS06900 | -
1-hexadec-7-enoyl-sn-glycerol 3-phosphate O-acyltransferase (n-C16:1) | H+ + Hexadecenoyl-ACP + 1-hexadec-9-enoyl-sn-glycerol 3-phosphate -> ACP + 1,2-dihexadec-9-enoyl-sn-glycerol 3-phosphate | cytosol | 2.3.1.51 | ACIFE_RS10405 and ACIFE_RS12045 and ACIFE_RS00700 | -
CDP-diacylglycerol synthetase (n-C16:1) | CTP + 1,2-dihexadec-9-enoyl-sn-glycerol 3-phosphate <-> PPi + H+ + CDP-1,2-dihexadec-9-enoylglycerol | cytosol | 2.7.7.41 | ACIFE_RS06200 | -
Phosphatidylserine syntase (n-C16:1) | L-Serine + CDP-1,2-dihexadec-9-enoylglycerol -> CMP + 2 H+ + phosphatidylserine dihexadec-9-enoyl | cytosol | 2.7.8.8 | ACIFE_RS15885 | -
Phosphatidylserine decarboxylase (n-C16:1) | 2 H+ + phosphatidylserine dihexadec-9-enoyl <-> CO2 + phosphatidylethanolamine dihexadec-9enoyl | cytosol | 4.1.1.65 | ACIFE_RS10305 | -
Phosphatidylglycerol synthase (n-C16:1) | Glycerol-3-phosphate + CDP-1,2-dihexadec-9-enoylglycerol <-> CMP + Phosphatidylglycerophosphate dihexadec-9-enoyl | cytosol | 2.7.8.5 | ACIFE_RS06490 | -
phosphatidylglycerol phosphate phosphatase (n-C16:1) | H2O + Phosphatidylglycerophosphate dihexadec-9-enoyl -> Phosphate + H+ + Phosphatidylglycerol dihexadec-9-enoyl | cytosol | 3.1.3.27 | ACIFE_RS08820 | -
diacylglycerol kinase (n-C16:1) | ATP + 1,2-Diacyl-sn-glycerol dihexadec-9-enoyl <-> ADP + 1,2-dihexadec-9-enoyl-sn-glycerol 3-phosphate | cytosol | 2.7.1.107 | ACIFE_RS12830 | -
glycerol-3-phosphate acyltransferase (C16:0) | 2 H+ + Glycerol-3-phosphate + Palmitoyl-ACP -> ACP + 1-hexadecanoyl-sn-glycerol 3-phosphate | cytosol | 2.3.1.15 | ACIFE_RS00170 and ACIFE_RS06900 | -
1-hexadecanoyl-sn-glycerol 3-phosphate O-acyltransferase (n-C16:0) | H+ + Palmitoyl-ACP + 1-hexadecanoyl-sn-glycerol 3-phosphate -> ACP + 1,2-dihexadecanoyl-sn-glycerol 3-phosphate | cytosol | 2.3.1.51 | ACIFE_RS10405 and ACIFE_RS12045 and ACIFE_RS00700 | -